One subsystem of 376_genome (pavan-kumar-s/community_modelling), a genome-scale metabolic model of an organism or community that the file does not name: 17 reactions and 1 gene.

1. Phsophatidyl-L-serine carboxy-lyase, EC 4.1.1.65
   H+ + ps_BS => CO2 + Phosphatidylethanolamine  (cytosol)
   Genes: NODE_1_1644034_1643393

2. Phosphatidylserine decarboxylase (n-C12:0), EC 4.1.1.65
   2 H+ + phosphatidylserine didodecanoyl => CO2 + phosphatidylethanolamine didodecanoyl  (cytosol)
   Genes: NODE_1_1644034_1643393

3. Phosphatidylserine decarboxylase (n-C14:0), EC 4.1.1.65
   2 H+ + phosphatidylserine ditetradecanoyl => CO2 + phosphatidylethanolamine ditetradecanoyl  (cytosol)
   Genes: NODE_1_1644034_1643393

4. Phosphatidylserine decarboxylase (n-C14:1), EC 4.1.1.65
   2 H+ + phosphatidylserine ditetradec-7-enoyl => CO2 + phosphatidylethanolamine ditetradec-7-enoyl  (cytosol)
   Genes: NODE_1_1644034_1643393

5. Phosphatidylserine decarboxylase (n-C16:0), EC 4.1.1.65
   2 H+ + phosphatidylserine dihexadecanoyl => CO2 + phosphatidylethanolamine dihexadecanoyl  (cytosol)
   Genes: NODE_1_1644034_1643393

6. Phosphatidylserine decarboxylase (n-C16:1), EC 4.1.1.65
   2 H+ + phosphatidylserine dihexadec-9-enoyl => CO2 + phosphatidylethanolamine dihexadec-9enoyl  (cytosol)
   Genes: NODE_1_1644034_1643393

7. Phosphatidylserine decarboxylase (n-C18:0), EC 4.1.1.65
   2 H+ + phosphatidylserine dioctadecanoyl => CO2 + phosphatidylethanolamine dioctadecanoyl  (cytosol)
   Genes: NODE_1_1644034_1643393

8. Phosphatidylserine decarboxylase (n-C18:1), EC 4.1.1.65
   2 H+ + phosphatidylserine dioctadec-11-enoyl => CO2 + phosphatidylethanolamine dioctadec-11-enoyl  (cytosol)
   Genes: NODE_1_1644034_1643393

9. Phosphatidylserine decarboxylase (Ecoli), EC 4.1.1.65
   H+ + phosphatidylserine (Ecoli) => CO2 + Phosphatidylethanolamine (Ecoli)  (cytosol)
   Genes: NODE_1_1644034_1643393

10. isoheptadecanoyl-phosphatidylserine decarboxylase, EC 4.1.1.65
   2 H+ + Diisoheptadecanoylphosphatidylserine <=> CO2 + Diisoheptadecanoylphosphatidylethanolamine  (cytosol)
   Genes: NODE_1_1644034_1643393

11. anteisoheptadecanoyl-phosphatidylserine decarboxylase, EC 4.1.1.65
   2 H+ + Dianteisoheptadecanoylphosphatidylserine <=> CO2 + Dianteisoheptadecanoylphosphatidylethanolamine  (cytosol)
   Genes: NODE_1_1644034_1643393

12. isotetradecanoyl-phosphatidylserine decarboxylase, EC 4.1.1.65
   2 H+ + Diisotetradecanoylphosphatidylserine <=> CO2 + Diisotetradecanoylphosphatidylethanolamine  (cytosol)
   Genes: NODE_1_1644034_1643393

13. isopentadecanoyl-phosphatidylserine decarboxylase, EC 4.1.1.65
   2 H+ + Diisopentadecanoylphosphatidylserine <=> CO2 + Diisopentadecanoylphosphatidylethanolamine  (cytosol)
   Genes: NODE_1_1644034_1643393

14. anteisopentadecanoyl-phosphatidylserine decarboxylase, EC 4.1.1.65
   2 H+ + Dianteisopentadecanoylphosphatidylserine <=> CO2 + Dianteisopentadecanoylphosphatidylethanolamine  (cytosol)
   Genes: NODE_1_1644034_1643393

15. isohexadecanoyl-phosphatidylserine decarboxylase, EC 4.1.1.65
   2 H+ + Diisohexadecanoylphosphatidylserine <=> CO2 + Diisohexadecanoylphosphatidylethanolamine  (cytosol)
   Genes: NODE_1_1644034_1643393

16. archaetidylserine decarboxylase, EC 4.1.1.65
   H+ + 2,3-O-phytanyl-sn-glycero-1-phosphoserine => CO2 + 2,3-O-phytanyl-sn-glycero-1-phosphoethanolamine  (cytosol)
   Genes: NODE_1_1644034_1643393

17. hydroxyarchaetidylserine decarboxylase, EC 4.1.1.65
   H+ + 2-O-(3’-hydroxy)phytanyl-3-O-phytanyl-sn-glycero-l-phosphoserine => CO2 + 2-O-(3’-hydroxy)phytanyl-3-O-phytanyl-sn-glycero-l-phosphoethanolamine  (cytosol)
   Genes: NODE_1_1644034_1643393

Subsystem: phosphatidylethanolamine biosynthesis I